One subsystem of blankName (saracardoso/Metabolic_Models), a genome-scale metabolic model of Homo sapiens: 75 reactions and 53 genes.

1. MAR02472, EC 1.14.19.-
   H+ + linolenoyl-CoA + NADPH + O2 => (6Z,9Z,12Z,15Z)-octadecatetraenoyl-CoA + 2 H2O + NADP+  (cytosol)
   Genes: FADS2 or FADS1 or FADS3 Closed in the default model.

2. MAR02475, EC 2.3.1.199
   (6Z,9Z,12Z,15Z)-octadecatetraenoyl-CoA + H+ + malonyl-CoA => 3-keto-eicosa-8,11,14,17-all-cis-tetraenoyl-CoA + CO2 + CoA  (cytosol)
   Genes: ELOVL5 or ELOVL1 or ELOVL4 or ELOVL3 or ELOVL7 or ELOVL6 or ELOVL2
   Evidence: PMID 10970790, 10970790

3. MAR02478, EC 1.1.1.330
   3-keto-eicosa-8,11,14,17-all-cis-tetraenoyl-CoA + H+ + NADPH => 3(S)-hydroxy-all-cis-8,11,14,17-eicosatetraenoyl-CoA + NADP+  (cytosol)
   Genes: HSD17B12
   Evidence: PMID 10970790, 10970790

4. MAR02480, EC 4.2.1.134
   3(S)-hydroxy-all-cis-8,11,14,17-eicosatetraenoyl-CoA => eicosa-(2E,8Z,11Z,14Z,17Z)-pentaenoyl-CoA + H2O  (cytosol)
   Genes: HACD3 or HIGD2A or HACD1 or HACD4 or HACD2
   Evidence: PMID 10970790, 10970790

5. MAR02482, EC 1.3.1.93
   eicosa-(2E,8Z,11Z,14Z,17Z)-pentaenoyl-CoA + H+ + NADPH => (8Z,11Z,14Z,17Z)-eicosatetraenoyl-CoA + NADP+  (cytosol)
   Genes: TECR or TECRL
   Evidence: PMID 10970790, 10970790

6. MAR02484, EC 1.14.19.-
   (8Z,11Z,14Z,17Z)-eicosatetraenoyl-CoA + H+ + NADPH + O2 => (5Z,8Z,11Z,14Z,17Z)-eicosapentaenoyl-CoA + 2 H2O + NADP+  (cytosol)
   Genes: FADS2 or FADS1 or FADS3 Closed in the default model.

7. MAR02486, EC 2.3.1.199
   (5Z,8Z,11Z,14Z,17Z)-eicosapentaenoyl-CoA + H+ + malonyl-CoA => 3-oxo-docosa-7,10,13,16,19-all-cis-pentaenoyl-CoA + CO2 + CoA  (cytosol)
   Genes: ELOVL5 or ELOVL1 or ELOVL4 or ELOVL3 or ELOVL7 or ELOVL6 or ELOVL2
   Evidence: PMID 10970790, 10970790

8. MAR02489, EC 1.1.1.330
   3-oxo-docosa-7,10,13,16,19-all-cis-pentaenoyl-CoA + H+ + NADPH => 3(S)-hydroxy-docosa-7,10,13,16,19-all-cis-pentaenoyl-CoA + NADP+  (cytosol)
   Genes: HSD17B12
   Evidence: PMID 10970790, 10970790

9. MAR02491, EC 4.2.1.134
   3(S)-hydroxy-docosa-7,10,13,16,19-all-cis-pentaenoyl-CoA => 2-trans-7,10,13,16,19-all-cis-docosahexaenoyl-CoA + H2O  (cytosol)
   Genes: HACD3 or HIGD2A or HACD1 or HACD4 or HACD2
   Evidence: PMID 10970790, 10970790

10. MAR02493, EC 1.3.1.93
   2-trans-7,10,13,16,19-all-cis-docosahexaenoyl-CoA + H+ + NADPH => (7Z,10Z,13Z,16Z,19Z)-docosapentaenoyl-CoA + NADP+  (cytosol)
   Genes: TECR or TECRL
   Evidence: PMID 10970790, 10970790

11. MAR02495
   (7Z,10Z,13Z,16Z,19Z)-docosapentaenoyl-CoA + H+ + NADPH + O2 => (4Z,7Z,10Z,13Z,16Z,19Z)-docosahexaenoyl-CoA + 2 H2O + NADP+  (cytosol) Closed in the default model.

12. MAR02497, EC 2.3.1.199
   (7Z,10Z,13Z,16Z,19Z)-docosapentaenoyl-CoA + H+ + malonyl-CoA => 3-oxo-tetracosa-9,12,15,18,21-all-cis-pentaenoyl-CoA + CO2 + CoA  (cytosol)
   Genes: ELOVL5 or ELOVL1 or ELOVL4 or ELOVL3 or ELOVL7 or ELOVL6 or ELOVL2
   Evidence: PMID 10970790, 10970790

13. MAR02499, EC 1.1.1.330
   3-oxo-tetracosa-9,12,15,18,21-all-cis-pentaenoyl-CoA + H+ + NADPH => 3(S)-hydroxy-tetracosa-9,12,15,18,21-all-cis-pentaenoyl-CoA + NADP+  (cytosol)
   Genes: HSD17B12
   Evidence: PMID 10970790, 10970790

14. MAR02501, EC 4.2.1.134
   3(S)-hydroxy-tetracosa-9,12,15,18,21-all-cis-pentaenoyl-CoA => 2-trans-9,12,15,18,21-all-cis-tetracosahexaenoyl-CoA + H2O  (cytosol)
   Genes: HACD3 or HIGD2A or HACD1 or HACD4 or HACD2
   Evidence: PMID 10970790, 10970790

15. MAR02503, EC 1.3.1.93
   2-trans-9,12,15,18,21-all-cis-tetracosahexaenoyl-CoA + H+ + NADPH => (9Z,12Z,15Z,18Z,21Z)-tetracosapentaenoyl-CoA + NADP+  (cytosol)
   Genes: TECR or TECRL
   Evidence: PMID 10970790, 10970790

16. MAR02505, EC 1.14.19.3
   (9Z,12Z,15Z,18Z,21Z)-tetracosapentaenoyl-CoA + H+ + NADH + O2 => (6Z,9Z,12Z,15Z,18Z,21Z)-tetracosahexaenoyl-CoA + 2 H2O + NAD+  (cytosol)
   Genes: FADS2 or FADS1 or FADS3

17. MAR02515, EC 2.3.1.199
   (8Z,11Z,14Z,17Z)-eicosatetraenoyl-CoA + H+ + malonyl-CoA => 3-oxo-docosa-10,13,16,19-all-cis-tetraenoyl-CoA + CO2 + CoA  (cytosol)
   Genes: ELOVL5 or ELOVL1 or ELOVL4 or ELOVL3 or ELOVL7 or ELOVL6 or ELOVL2
   Evidence: PMID 10970790, 10970790

18. MAR02516, EC 1.1.1.330
   3-oxo-docosa-10,13,16,19-all-cis-tetraenoyl-CoA + H+ + NADPH => 3(S)-hydroxy-docosa-10,13,16,19-all-cis-tetraenoyl-CoA + NADP+  (cytosol)
   Genes: HSD17B12
   Evidence: PMID 10970790, 10970790

19. MAR02518, EC 4.2.1.134
   3(S)-hydroxy-docosa-10,13,16,19-all-cis-tetraenoyl-CoA => H2O + trans,cis,cis,cis,cis-2,10,13,16,19-docosapentaenoyl-CoA  (cytosol)
   Genes: HACD3 or HIGD2A or HACD1 or HACD4 or HACD2
   Evidence: PMID 10970790, 10970790

20. MAR02520, EC 1.3.1.93
   H+ + NADPH + trans,cis,cis,cis,cis-2,10,13,16,19-docosapentaenoyl-CoA => 10,13,16,19-docosatetraenoyl-CoA + NADP+  (cytosol)
   Genes: TECR or TECRL
   Evidence: PMID 10970790, 10970790

21. MAR02522, EC 2.3.1.199
   10,13,16,19-docosatetraenoyl-CoA + H+ + malonyl-CoA => 3-oxo-tetracosa-12,15,18,21-all-cis-tetraenoyl-CoA + CO2 + CoA  (cytosol)
   Genes: ELOVL5 or ELOVL1 or ELOVL4 or ELOVL3 or ELOVL7 or ELOVL6 or ELOVL2
   Evidence: PMID 10970790, 10970790

22. MAR02524, EC 1.1.1.330
   3-oxo-tetracosa-12,15,18,21-all-cis-tetraenoyl-CoA + H+ + NADPH => 3(S)-hydroxy-tetracosa-12,15,18,21-all-cis-tetraenoyl-CoA + NADP+  (cytosol)
   Genes: HSD17B12
   Evidence: PMID 10970790, 10970790

23. MAR02526, EC 4.2.1.134
   3(S)-hydroxy-tetracosa-12,15,18,21-all-cis-tetraenoyl-CoA => H2O + trans,cis,cis,cis,cis-2,12,15,18,21-tetracosapentaenoyl-CoA  (cytosol)
   Genes: HACD3 or HIGD2A or HACD1 or HACD4 or HACD2
   Evidence: PMID 10970790, 10970790

24. MAR02528, EC 1.3.1.93
   H+ + NADPH + trans,cis,cis,cis,cis-2,12,15,18,21-tetracosapentaenoyl-CoA => 12,15,18,21-tetracosatetraenoyl-CoA + NADP+  (cytosol)
   Genes: TECR or TECRL
   Evidence: PMID 10970790, 10970790

25. MAR02510, EC 1.3.3.6
   (6Z,9Z,12Z,15Z,18Z,21Z)-tetracosahexaenoyl-CoA + O2 => delta2-THA-CoA + H2O2  (peroxisome)
   Genes: ACOX3 or ACOX1
   Evidence: PMID 11734209, 11734209

26. MAR02511, EC 4.2.1.17
   delta2-THA-CoA + H2O => 3-hydroxy-THA-CoA  (peroxisome)
   Genes: HADHA and EHHADH and ECI1 and ECI2
   Evidence: PMID 11734209, 11734209

27. MAR02512, EC 1.1.1.35, 1.1.1.211
   3-hydroxy-THA-CoA + NAD+ => 3-keto-THA-CoA + H+ + NADH  (peroxisome)
   Genes: ACAA1 and EHHADH and HSD17B4
   Evidence: PMID 11734209, 11734209

28. MAR02513, EC 2.3.1.16
   3-keto-THA-CoA + CoA => (4Z,7Z,10Z,13Z,16Z,19Z)-docosahexaenoyl-CoA + acetyl-CoA  (peroxisome)
   Genes: ACAA1 and MYO5B
   Evidence: PMID 11734209, 11734209

29. MAR02530, EC 2.3.1.199
   H+ + linolenoyl-CoA + malonyl-CoA => 3-oxoeicosa-cis,cis,cis-11,14,17-trienoyl-CoA + CO2 + CoA  (cytosol)
   Genes: ELOVL5 or ELOVL1 or ELOVL4 or ELOVL3 or ELOVL7 or ELOVL6 or ELOVL2
   Evidence: PMID 10970790, 10970790

30. MAR02533, EC 1.1.1.330
   3-oxoeicosa-cis,cis,cis-11,14,17-trienoyl-CoA + H+ + NADPH => (3S)-hydroxy-eicosa-cis,cis,cis-11,14,17-trienoyl-CoA + NADP+  (cytosol)
   Genes: HSD17B12
   Evidence: PMID 10970790, 10970790

31. MAR02535, EC 4.2.1.134
   (3S)-hydroxy-eicosa-cis,cis,cis-11,14,17-trienoyl-CoA => H2O + trans,cis,cis,cis-2,11,14,17-eicosatetraenoyl-CoA  (cytosol)
   Genes: HACD3 or HIGD2A or HACD1 or HACD4 or HACD2
   Evidence: PMID 10970790, 10970790

32. MAR02537, EC 1.3.1.93
   H+ + NADPH + trans,cis,cis,cis-2,11,14,17-eicosatetraenoyl-CoA => (11Z,14Z,17Z)-eicosatrienoyl-CoA + NADP+  (cytosol)
   Genes: TECR or TECRL
   Evidence: PMID 10970790, 10970790

33. MAR02540, EC 2.3.1.199
   (11Z,14Z,17Z)-eicosatrienoyl-CoA + H+ + malonyl-CoA => 3-oxo-docosa-13,16,19-all-cis-trienoyl-CoA + CO2 + CoA  (cytosol)
   Genes: ELOVL5 or ELOVL1 or ELOVL4 or ELOVL3 or ELOVL7 or ELOVL6 or ELOVL2
   Evidence: PMID 10970790, 10970790

34. MAR02541, EC 1.1.1.330
   3-oxo-docosa-13,16,19-all-cis-trienoyl-CoA + H+ + NADPH => 3(S)-hydroxy-docosa-13,16,19-all-cis-trienoyl-CoA + NADP+  (cytosol)
   Genes: HSD17B12
   Evidence: PMID 10970790, 10970790

35. MAR02542, EC 4.2.1.134
   3(S)-hydroxy-docosa-13,16,19-all-cis-trienoyl-CoA => H2O + trans,cis,cis,cis-2,13,16,19-docosatetraenoyl-CoA  (cytosol)
   Genes: HACD3 or HIGD2A or HACD1 or HACD4 or HACD2
   Evidence: PMID 10970790, 10970790

36. MAR02543, EC 1.3.1.93
   H+ + NADPH + trans,cis,cis,cis-2,13,16,19-docosatetraenoyl-CoA => 13,16,19-docosatrienoyl-CoA + NADP+  (cytosol)
   Genes: TECR or TECRL
   Evidence: PMID 10970790, 10970790

37. MAR02544, EC 1.13.11.34
   EPA + O2 => 5(S)-HpEPE  (cytosol)
   Genes: ALOX5
   Evidence: PMID 10617998

38. MAR02545
   5(S)-HEPE + H2O <=> 5(S)-HpEPE + 2 H+  (cytosol)
   Evidence: PMID 6330066

39. MAR02549
   5(S)-HpEPE <=> H2O + leukotriene A5  (cytosol)
   Evidence: PMID 8847485

40. MAR02550
   H2O + leukotriene A5 => 5,12-dihydroxy-(6E)-LTB5  (cytosol)
   Evidence: PMID 8847485

41. MAR02551, EC 3.3.2.6
   H2O + leukotriene A5 <=> leukotriene B5  (cytosol)
   Genes: LTA4H
   Evidence: PMID 6330066, 6096400

42. MAR02553, EC 1.14.13.30
   H+ + leukotriene B5 + NADPH + O2 => 20-hydroxy-LTB5 + H2O + NADP+  (cytosol)
   Genes: CYP4F11 or CYP4F22 or CYP4F2 or CYP4F8 or CYP4F3
   Evidence: PMID 8847485

43. MAR02552, EC 4.4.1.20
   GSH + leukotriene A5 <=> leukotriene C5  (cytosol)
   Genes: LTC4S
   Evidence: PMID 6096400, 6330066

44. MAR02556, EC 2.3.2.2
   H2O + leukotriene C5 <=> glutamate + leukotriene D5  (cytosol)
   Genes: GGT5 or GGT1 or GGTLC2 or GGT7 or GGT2P or GGT6 or GGTLC3
   Evidence: PMID 6096400, 6330066

45. MAR02546, EC 1.1.1.184
   5(S)-HEPE + NADP+ <=> 5-oxo-EPE + H+ + NADPH  (cytosol)
   Genes: DHRS4 or CBR1 or CBR3
   Evidence: PMID 8847485

46. MAR02548, EC 1.1.1.184
   5(S)-HEPE + NADP+ <=> 5-oxo-EPE + H+ + NADPH  (peroxisome)
   Genes: DHRS4 or CBR1 or CBR3
   Evidence: PMID 8847485

47. MAR02555, EC 1.14.13.30
   H+ + leukotriene B5 + NADPH + O2 => 20-hydroxy-LTB5 + H2O + NADP+  (endoplasmic reticulum)
   Genes: CYP4F11 or CYP4F22 or CYP4F2 or CYP4F8 or CYP4F3
   Evidence: PMID 8847485

48. MAR02557, EC 1.14.99.1
   EPA + O2 => 15(R)-HpEPE  (cytosol)
   Genes: PTGS2 or PTGS1
   Evidence: PMID 11034610

49. MAR02558
   15(R)-HpEPE => 15(S)-HpEPE  (cytosol) Closed in the default model.

50. MAR02560
   15(R)-HEPE + H2O <=> 15(R)-HpEPE + 2 H+  (cytosol)

51. MAR02559
   15(S)-HEPE + H2O => 15(S)-HpEPE + 2 H+  (cytosol)
   Evidence: PMID 11034610 Closed in the default model.

52. MAR02561, EC 1.13.11.34
   15(R)-HEPE + O2 => 5(S),6(S)-epoxy-15(R)-HEPE + H2O  (cytosol)
   Genes: ALOX5

53. MAR02562, EC 3.3.2.9, 3.3.2.10
   5(S),6(S)-epoxy-15(R)-HEPE + H2O => 15-epi-lipoxin B5  (cytosol)
   Genes: EPHX2 or EPHX1
   Evidence: PMID 11034610

54. MAR02563, EC 3.3.2.9, 3.3.2.10
   5(S),6(S)-epoxy-15(R)-HEPE + H2O => 15-epi-lipoxin A5  (cytosol)
   Genes: EPHX2 or EPHX1
   Evidence: PMID 11034610

55. MAR02565, EC 1.13.11.34
   EPA + O2 => 5(S)-HpEPE  (nucleus)
   Genes: ALOX5
   Evidence: PMID 10617998

56. MAR02566, EC 1.14.99.1
   EPA + O2 => 15(R)-HpEPE  (nucleus)
   Genes: PTGS2 or PTGS1
   Evidence: PMID 11034610

57. MAR02567
   15(R)-HEPE + H2O <=> 15(R)-HpEPE + 2 H+  (nucleus)

58. MAR02568, EC 1.13.11.34
   15(R)-HEPE + O2 => 5(S),6(S)-epoxy-15(R)-HEPE + H2O  (nucleus)
   Genes: ALOX5
   Evidence: PMID 11034610

59. MAR02570, EC 1.14.99.1
   EPA + O2 => 15(R)-HpEPE  (endoplasmic reticulum)
   Genes: PTGS2 or PTGS1
   Evidence: PMID 11034610

60. MAR02571
   15(R)-HEPE + H2O <=> 15(R)-HpEPE + 2 H+  (endoplasmic reticulum)

61. MAR02572, EC 1.13.11.34
   15(R)-HEPE + O2 => 5(S),6(S)-epoxy-15(R)-HEPE + H2O  (endoplasmic reticulum)
   Genes: ALOX5
   Evidence: PMID 11034610

62. MAR02573, EC 3.3.2.9, 3.3.2.10
   5(S),6(S)-epoxy-15(R)-HEPE + H2O => 15-epi-lipoxin A5  (endoplasmic reticulum)
   Genes: EPHX2 or EPHX1
   Evidence: PMID 11034610

63. MAR02574, EC 3.3.2.9, 3.3.2.10
   5(S),6(S)-epoxy-15(R)-HEPE + H2O => 15-epi-lipoxin B5  (endoplasmic reticulum)
   Genes: EPHX2 or EPHX1
   Evidence: PMID 11034610

64. MAR02576, EC 1.14.99.1
   EPA + O2 => 15(R)-HpEPE  (peroxisome)
   Genes: PTGS2 or PTGS1
   Evidence: PMID 11034610

65. MAR02577
   15(R)-HEPE + H2O <=> 15(R)-HpEPE + 2 H+  (peroxisome)

66. MAR02578, EC 1.13.11.34
   15(R)-HEPE + O2 => 5(S),6(S)-epoxy-15(R)-HEPE + H2O  (peroxisome)
   Genes: ALOX5

67. MAR02579, EC 3.3.2.9, 3.3.2.10
   5(S),6(S)-epoxy-15(R)-HEPE + H2O => 15-epi-lipoxin A5  (peroxisome)
   Genes: EPHX2 or EPHX1
   Evidence: PMID 11034610

68. MAR02580, EC 3.3.2.9, 3.3.2.10
   5(S),6(S)-epoxy-15(R)-HEPE + H2O => 15-epi-lipoxin B5  (peroxisome)
   Genes: EPHX2 or EPHX1
   Evidence: PMID 11034610

69. MAR02581, EC 1.14.99.1
   EPA + H+ + NADPH + 2 O2 => H2O + NADP+ + PGH3  (cytosol)
   Genes: PTGS2 or PTGS1 or TBCB Closed in the default model.

70. MAR02583, EC 5.3.99.3
   PGH3 => prostaglandin E3  (cytosol)
   Genes: PTGES3 or PTGES2 or PTGES
   Evidence: PMID 12234478 Closed in the default model.

71. MAR02582, EC 1.14.99.1
   EPA + H+ + NADPH + 2 O2 => H2O + NADP+ + PGH3  (nucleus)
   Genes: PTGS2 or PTGS1 or TBCB Closed in the default model.

72. MAR02584, EC 5.3.99.3
   PGH3 => prostaglandin E3  (nucleus)
   Genes: PTGES3 or PTGES2 or PTGES
   Evidence: PMID 12234478 Closed in the default model.

73. MAR02586, EC 1.13.11.34
   (18R)-HEPE + O2 => 5,6-epoxy,(18R)-HEPE + H2O  (cytosol)
   Genes: ALOX5

74. MAR02587
   5,12,18R-TriHEPE <=> 5,6-epoxy,(18R)-HEPE + H2O  (cytosol)
   Evidence: PMID 11034610

75. MAR02588, EC 1.13.11.34
   (18R)-hydroxy-(5Z,8Z,11Z,14Z,16E)-eicosapentaenoic acid + O2 <=> 5,6-epoxy,(18R)-HEPE + H2O  (cytosol)
   Genes: ALOX5
   Evidence: PMID 11034610

Genes: FADS2, FADS1, FADS3, ELOVL5, ELOVL1, ELOVL4, ELOVL3, ELOVL7, ELOVL6, ELOVL2, HSD17B12, HACD3, HIGD2A, HACD1, HACD4, HACD2, TECR, TECRL, ACOX3, ACOX1, HADHA, EHHADH, ECI1, ECI2, ACAA1, HSD17B4, MYO5B, ALOX5, DHRS4, CBR1, CBR3, LTA4H, LTC4S, CYP4F11, CYP4F22, CYP4F2, CYP4F8, CYP4F3, GGT5, GGT1, GGTLC2, GGT7, GGT2P, GGT6, GGTLC3, PTGS2, PTGS1, EPHX2, EPHX1, TBCB, PTGES3, PTGES2, PTGES

Subsystem: Omega-3 fatty acid metabolism